# Lipopolysaccharide biosynthesis - Rhizobium etli CFN 42
KEGG pathway ret00540
Organism: Rhizobium etli CFN 42 (Prokaryotes > Bacteria > Alphaproteobacteria > Rhizobium)
Genes are placed on KEGG's reference pathway by orthology. The organism may not use every step.
Class: Metabolism > Glycan biosynthesis and metabolism

[KDO2-lipid A biosynthesis, Raetz pathway, LpxL-LpxM type (module M00060, partly present)]
1. UDP-N-acetyl-alpha-D-glucosamine => UDP-3-O-(3-hydroxytetradecanoyl)-N-acetylglucosamine. (3R)-3-Hydroxytetradecanoyl-[acyl-carrier protein] + UDP-N-acetyl-alpha-D-glucosamine <=> Acyl-carrier protein + UDP-3-O-(3-hydroxytetradecanoyl)-N-acetylglucosamine (R04567, EC 2.3.1.129). Catalysed by UDP-N-acetylglucosamine acyltransferase: lpxA (RHE_CH01923).
2. UDP-3-O-(3-hydroxytetradecanoyl)-N-acetylglucosamine => UDP-3-O-(3-hydroxytetradecanoyl)-D-glucosamine. UDP-3-O-(3-hydroxytetradecanoyl)-N-acetylglucosamine + H2O <=> UDP-3-O-(3-hydroxytetradecanoyl)-D-glucosamine + Acetate (R04587, EC 3.5.1.108). Catalysed by UDP-3-O-[3-hydroxymyristoyl] N-acetylglucosamine deacetylase: lpxC (RHE_CH02839).
3. UDP-3-O-(3-hydroxytetradecanoyl)-D-glucosamine => UDP-2,3-bis(3-hydroxytetradecanoyl)glucosamine. UDP-3-O-(3-hydroxytetradecanoyl)-D-glucosamine + (3R)-3-Hydroxytetradecanoyl-[acyl-carrier protein] <=> UDP-2,3-bis(3-hydroxytetradecanoyl)glucosamine + Acyl-carrier protein (R04550, EC 2.3.1.191). Catalysed by UDP-3-O-[3-hydroxymyristoyl] glucosamine N-acyltransferase: lpxD (RHE_CH01921).
4. UDP-2,3-bis(3-hydroxytetradecanoyl)glucosamine => Lipid X. UDP-2,3-bis(3-hydroxytetradecanoyl)glucosamine + H2O <=> UMP + Lipid X (R04549, EC 3.6.1.54). Catalysed by UDP-2,3-diacylglucosamine hydrolase: RHE_CH01924.
5. UDP-2,3-bis(3-hydroxytetradecanoyl)glucosamine + Lipid X => Lipid A disaccharide. UDP-2,3-bis(3-hydroxytetradecanoyl)glucosamine + Lipid X <=> UDP + Lipid A disaccharide (R04606, EC 2.4.1.182). Catalysed by lipid-A-disaccharide synthase: lpxB (RHE_CH01925).
6. Lipid A disaccharide => 2,3,2'3'-Tetrakis(3-hydroxytetradecanoyl)-D-glucosaminyl-1,6-beta-D-glucosamine 1,4'-bisphosphate. ATP + Lipid A disaccharide <=> ADP + 2,3,2'3'-Tetrakis(3-hydroxytetradecanoyl)-D-glucosaminyl-1,6-beta-D-glucosamine 1,4'-bisphosphate (R04657, EC 2.7.1.130). Catalysed by tetraacyldisaccharide 4'-kinase: lpxK (RHE_CH00846).
7. 2,3,2'3'-Tetrakis(3-hydroxytetradecanoyl)-D-glucosaminyl-1,6-beta-D-glucosamine 1,4'-bisphosphate => 3-Deoxy-D-manno-octulosonyl-lipid IV(A). 2,3,2'3'-Tetrakis(3-hydroxytetradecanoyl)-D-glucosaminyl-1,6-beta-D-glucosamine 1,4'-bisphosphate + CMP-3-deoxy-D-manno-octulosonate <=> 3-Deoxy-D-manno-octulosonyl-lipid IV(A) + CMP (R04658, EC 2.4.99.12). Catalysed by 3-deoxy-D-manno-octulosonic-acid transferase: kdtA (RHE_CH00844).
8. 3-Deoxy-D-manno-octulosonyl-lipid IV(A) => KDO2-lipid IVA. 3-Deoxy-D-manno-octulosonyl-lipid IV(A) + CMP-3-deoxy-D-manno-octulosonate <=> KDO2-lipid IVA + CMP (R05074, EC 2.4.99.13). Catalysed by 3-deoxy-D-manno-octulosonic-acid transferase: kdtA.
9. KDO2-lipid IVA => Lauroyl-KDO2-lipid IV(A). Dodecanoyl-[acyl-carrier protein] + KDO2-lipid IVA <=> Lauroyl-KDO2-lipid IV(A) + Acyl-carrier protein (R05146, EC 2.3.1.241). Catalysed by Kdo2-lipid IVA lauroyltransferase/acyltransferase: msbB (RHE_CH02473).
10. Lauroyl-KDO2-lipid IV(A) => KDO2-lipid A. Reaction R05075. No gene is listed for this step.

[Further reactions]
* Lipid IVB => Deacyl-lipid IVB. Lipid IVB + H2O <=> Deacyl-lipid IVB + (R)-3-Hydroxymyristic acid (R12198, EC 3.1.1.-). Catalysed by lipid A 3-O-deacylase: RHE_CH02285.
* 2,3,2'3'-Tetrakis(3-hydroxytetradecanoyl)-D-glucosaminyl-1,6-beta-D-glucosamine 1,4'-bisphosphate => Deacyl-lipid IVA. 2,3,2'3'-Tetrakis(3-hydroxytetradecanoyl)-D-glucosaminyl-1,6-beta-D-glucosamine 1,4'-bisphosphate + H2O <=> Deacyl-lipid IVA + (R)-3-Hydroxymyristic acid (R12199, EC 3.1.1.-). Catalysed by lipid A 3-O-deacylase: RHE_CH02285.
* D-Arabinose 5-phosphate => 3-Deoxy-D-manno-octulosonate 8-phosphate. 3-Deoxy-D-manno-octulosonate 8-phosphate + Orthophosphate <=> Phosphoenolpyruvate + D-Arabinose 5-phosphate + H2O (R03254, EC 2.5.1.55). Catalysed by 2-dehydro-3-deoxyphosphooctonate aldolase (KDO 8-P synthase): kdsA (RHE_CH01930).
* 3-Deoxy-D-manno-octulosonate => CMP-3-deoxy-D-manno-octulosonate. CTP + 3-Deoxy-D-manno-octulosonate <=> Diphosphate + CMP-3-deoxy-D-manno-octulosonate (R03351, EC 2.7.7.38). Catalysed by 3-deoxy-manno-octulosonate cytidylyltransferase (CMP-KDO synthetase): kdsB1 (RHE_CH00132).
* Octadecanoyl-[acyl-carrier protein] + H. pylori KDO2-lipid IVA <=> Stearoyl-KDO2-lipid IVA + Acyl-carrier protein (R12193, EC 2.3.1.-). Catalysed by Kdo2-lipid IVA lauroyltransferase/acyltransferase: msbB.
* D-Arabinose 5-phosphate <=> D-Ribulose 5-phosphate (R01530, EC 5.3.1.13). Catalysed by arabinose-5-phosphate isomerase: kpsF (RHE_CH03559).
* 3-Deoxy-D-manno-octulosonyl-lipid IV(A) + CMP-3-deoxy-D-manno-octulosonate <=> Di[3-deoxy-D-manno-octulosonyl]-lipid IV(A) + CMP (R06285, EC 2.4.99.13). Catalysed by 3-deoxy-D-manno-octulosonic-acid transferase: kdtA.

[Other genes on the map]
* RHE_CH00790: hypothetical conserved protein [K02847; EC 2.4.99.26]
* RHE_PB00003: putative 0-antigen polymerase [K02847; EC 2.4.99.26]
